very long chain fatty acid biosynthesis II in Arabidopsis thaliana
Subsystem of ARA (lmarmiesse/TIMViz), a genome-scale metabolic model of Arabidopsis thaliana. It holds 16 reactions and 9 genes.

reaction | equation | compartment | EC | gene rule | PMID
3-oxo-arachidoyl-CoA synthase | H+ + malonyl-CoA + stearoyl-CoA -> 3-oxo-arachidoyl-CoA + CoA + CO2 | cytosol | 2.3.1.199 | KCS1 or KCS18 | -
3-oxo-arachidoyl-CoA reductase | H+ + 3-oxo-arachidoyl-CoA + NADPH -> (3R)-3-hydroxy-arachidoyl-CoA + NADP+ | cytosol | 1.1.1.330 | KCR1 | -
3-hydroxy-arachidoyl-CoA dehydratase | (3R)-3-hydroxy-arachidoyl-CoA -> H2O + trans-arachido-2-enoyl-CoA | cytosol | 4.2.1.134 | PAS2 or ECH2 | -
trans-arachidon-2-enoyl-CoA reductase | H+ + NADPH + trans-arachido-2-enoyl-CoA -> arachidoyl-CoA + NADP+ | cytosol | 1.3.1.93 | CER10 | -
3-oxo-behenoyl-CoA synthase | H+ + malonyl-CoA + arachidoyl-CoA -> CoA + 3-oxo-behenoyl-CoA + CO2 | cytosol | 2.3.1.199 | KCS1 | -
3-oxo-behenoyl-CoA reductase | H+ + NADPH + 3-oxo-behenoyl-CoA -> (3R)-3-hydroxy-behenoyl-CoA + NADP+ | cytosol | 1.1.1.330 | KCR1 | -
3-hydroxy-behenoyl-CoA dehydratase | (3R)-3-hydroxy-behenoyl-CoA -> H2O + trans-docos-2-enoyl-CoA | cytosol | 4.2.1.134 | PAS2 or ECH2 | -
trans-docosan-2-enoyl-CoA reductase | H+ + NADPH + trans-docos-2-enoyl-CoA -> behenoyl CoA + NADP+ | cytosol | 1.3.1.93 | GQT-1388 or AT3G45770 or CER10 | -
3-oxo-lignoceronyl-CoA synthase | H+ + malonyl-CoA + behenoyl CoA -> CoA + 3-oxo-lignoceroyl-CoA + CO2 | cytosol | 2.3.1.199 | - | -
3-oxo-lignoceroyl-CoA reductase | H+ + NADPH + 3-oxo-lignoceroyl-CoA -> (3R)-3-hydroxy-lignoceroyl-CoA + NADP+ | cytosol | 1.1.1.330 | KCR1 | -
3-hydroxy-lignoceroyl-CoA dehydratase | (3R)-3-hydroxy-lignoceroyl-CoA -> H2O + trans-lignocer-2-enoyl-CoA | cytosol | 4.2.1.134 | PAS2 or ECH2 | -
trans-lignocero-2-enoyl-CoA reductase | H+ + NADPH + trans-lignocer-2-enoyl-CoA -> lignoceroyl-CoA + NADP+ | cytosol | 1.3.1.93 | GQT-1388 or AT3G45770 or CER10 | -
3-oxo-cerotoyl-CoA synthase | H+ + malonyl-CoA + lignoceroyl-CoA -> CoA + 3-oxo-cerotoyl-CoA + CO2 | cytosol | 2.3.1.199 | KCS6 | -
3-oxo-cerotoyl-CoA reductase | H+ + NADPH + 3-oxo-cerotoyl-CoA -> (3R)-3-hydroxy-cerotoyl-CoA + NADP+ | cytosol | 1.1.1.330 | KCR1 | -
3-hydroxy-cerotoyl-CoA dehydratase | (3R)-3-hydroxy-cerotoyl-CoA -> trans-cerot-2-enoyl-CoA + H2O | cytosol | 4.2.1.134 | PAS2 or ECH2 | -
trans-cerot-2-enoyl-CoA reductase | H+ + trans-cerot-2-enoyl-CoA + NADPH -> cerotoyl-CoA + NADP+ | cytosol | 1.3.1.93 | GQT-1388 or AT3G45770 or CER10 | -